One subsystem of 682147.3 (emmamglass/bacterialvaginosis_interactions), a genome-scale metabolic model of Gardnerella vaginalis AMD: 16 reactions and 23 genes.
The model file names no subsystems; reactions are grouped by the subsystem or pathway that their identifiers have in BiGG, VMH, KEGG or MetaCyc, so a group may be only a fragment of its pathway.
Identifiers like nic:DSQ20_01035 are KEGG genes, often of other species, which seem to stand in for this genome's matching genes.

1. 2-Phospho-D-glycerate 2,3-phosphomutase, EC 5.4.2.1, 5.4.2.11, 5.4.2.12
   3-Phosphoglycerate <=> 2-Phospho-D-glycerate  (cytosol)
   Genes: nic:DSQ20_01035 or dei:C4375_07845 or gvg:HMPREF0421_20538 or bcho:BcFMB_06125 or bths:CNY62_11350 or mib:UY43_C0001G0586

2. 14-3-2-protein, EC 4.2.1.11
   2-Phospho-D-glycerate <=> H2O + Phosphoenolpyruvate  (cytosol)
   Genes: gva:HMPREF0424_0662

3. ATP:pyruvate 2-O-phosphotransferase, EC 2.7.1.40
   ADP + Phosphoenolpyruvate + H+ <=> ATP + Pyruvate  (cytosol)
   Genes: gva:HMPREF0424_0607

4. pyruvate dehydrogenase E1 component alpha subunit, EC 1.2.4.1, 2.2.1.6, 4.1.1.1
   Pyruvate + TPP + H+ => CO2 + 2-Hydroxyethyl-ThPP  (cytosol)
   Genes: gva:HMPREF0424_1043

5. pyruvate synthase, EC 1.2.7.-, 1.2.7.1
   2 Oxidizedferredoxin + CoA + Pyruvate <=> 2 Reducedferredoxin + CO2 + Acetyl-CoA + H+  (cytosol)
   Genes: efd:EFD32_1749

6. (S)-Lactate:NAD+ oxidoreductase, EC 1.1.1.27
   L-Lactate + NAD <=> NADH + Pyruvate + H+  (cytosol)
   Genes: gva:HMPREF0424_0663

7. ALCOHOL-DEHYDROG-RXN, EC 1.1.1.1, 1.1.1.71
   Ethanol + NAD <=> NADH + H+ + Acetaldehyde  (cytosol)
   Genes: gva:HMPREF0424_0254

8. 3-PGK, EC 2.7.2.3
   ATP + 3-Phosphoglycerate <=> 1,3-Bisphospho-D-glycerate + ADP  (cytosol)
   Genes: dsd:GD606_04755 or gva:HMPREF0424_0908

9. 3-phosphoglyceraldehyde dehydrogenase, EC 1.2.1.12, 1.2.1.59
   NAD + Phosphate + Glyceraldehyde3-phosphate <=> NADH + H+ + 1,3-Bisphospho-D-glycerate  (cytosol)
   Genes: gva:HMPREF0424_0471

10. Phosphoglucomutase, EC 5.4.2.2, 5.4.2.5
   Glucose-1-phosphate <=> D-glucose-6-phosphate  (cytosol)
   Genes: gvh:HMPREF9231_1168 or stur:STURON_00823

11. Glucose-6-Phosphate Isomerase, EC 5.1.3.15, 5.3.1.9
   D-glucose-6-phosphate <=> beta-D-Glucose 6-phosphate  (cytosol)
   Genes: gva:HMPREF0424_0343 or sniv:SFSGTM_15350

12. Glucose-6-Phosphate Isomerase, EC 5.3.1.9
   beta-D-Glucose 6-phosphate <=> D-fructose-6-phosphate  (cytosol)
   Genes: gva:HMPREF0424_0343 or sniv:SFSGTM_15350

13. RXN-6182, EC 5.3.1.9
   6-O-phosphonato-alpha-D-glucopyranose <=> 6-O-phosphonato-beta-D-fructofuranose  (cytosol)
   Genes: gva:HMPREF0424_0343 or sniv:SFSGTM_15350

14. Alpha-D-Glucose-1-Phosphate Phosphohydrolase, EC 3.1.3.10
   H2O + Glucose-1-phosphate => Phosphate + ALPHA-D-GLUCOSE  (cytosol)
   Genes: gvh:HMPREF9231_1023

15. 1,6-Diphosphofructose aldolase, EC 4.1.2.13
   1,6-di-O-phosphonato-beta-D-fructofuranose <=> Glycerone-phosphate + Glyceraldehyde3-phosphate  (cytosol)
   Genes: gva:HMPREF0424_0114

16. Triosephosphate Isomerase, EC 5.3.1.1
   Glyceraldehyde3-phosphate <=> Glycerone-phosphate  (cytosol)
   Genes: tgy:X802_05030 or gva:HMPREF0424_0907

Subsystem: Glycolysis / Gluconeogenesis